One subsystem of Path2Models BMID000000140629, a genome-scale metabolic model of Nitrosomonas sp. (strain Is79A3): 17 reactions and 19 genes.
The model assigns no subsystems; reactions are grouped by the KEGG pathway of their KEGG reaction, so a group may be only a fragment of its pathway. Arrows are two-way because the pipeline did not curate directions.

reaction | equation | compartment | EC | gene rule | PMID
Acetyl-CoA:acetyl-CoA C-acetyltransferase | CoA + acetoacetyl-CoA(4-) <=> 2 acetyl-CoA(4-) | intracellular | 2.3.1.16, 2.3.1.9 | Nit79A3_0365 | -
1-Deoxy-D-xylulose-5-phosphate pyruvate-lyase (carboxylating) | H(+) + pyruvate + D-glyceraldehyde 3-phosphate <=> CO(2) + 1-deoxy-D-xylulose 5-phosphate(2-) | intracellular | 2.2.1.7 | Nit79A3_3211 or MetaCyc_GH7H_3246_MONOMER | -
1-Deoxy-D-xylulose-5-phosphate isomeroreductase | H(+) + NADPH + 1-deoxy-D-xylulose 5-phosphate(2-) <=> 2-C-methyl-D-erythritol 4-phosphate(2-) + NADP(+) | intracellular | 1.1.1.267 | Nit79A3_3475 or MetaCyc_GH7H_3512_MONOMER | -
CTP: 2-C-Methyl-D-erythritol 4-phosphate cytidylyltransferase | H(+) + diphosphate(3-) + 4-CDP-2-C-methyl-D-erythritol(2-) <=> H(+) + 2-C-methyl-D-erythritol 4-phosphate(2-) + CTP(3-) | intracellular | 2.7.7.60 | Nit79A3_0593 or MetaCyc_GH7H_598_MONOMER | -
dimethyallyl diphosphate:NADP+ oxidoreductase | Dimethylallyl diphosphate + H2O + NADP(+) <=> H(+) + NADPH + 1-hydroxy-2-methyl-2-(E)-butenyl 4-diphosphate | intracellular | 1.17.1.2 | Nit79A3_0167 or MetaCyc_GH7H_168_MONOMER | -
(E)-4-hydroxy-3-methylbut-2-en-1-yl-diphosphate:oxidized ferredoxin oxidoreductase (hydrating) | H(+) + 2-C-methyl-D-erythritol 2,4-cyclic diphosphate(2-) + 2 reduced ferredoxin <=> 2 oxidized ferredoxin + H2O + 1-hydroxy-2-methyl-2-(E)-butenyl 4-diphosphate | intracellular | 1.17.7.1 | Nit79A3_2165 or MetaCyc_GH7H_2199_MONOMER | -
R08210 | Dimethylallyl diphosphate + H2O + NAD(+) <=> H(+) + NADH(2-) + 1-hydroxy-2-methyl-2-(E)-butenyl 4-diphosphate | intracellular | 1.17.1.2 | Nit79A3_0167 | -
isopentenyl-diphosphate:NAD(P)+ oxidoreductase | H2O + NADP(+) + Isopentenyl diphosphate <=> H(+) + NADPH + 1-hydroxy-2-methyl-2-(E)-butenyl 4-diphosphate | intracellular | 1.17.1.2 | Nit79A3_0167 or MetaCyc_GH7H_168_MONOMER | -
isopentenyl-diphosphate:NAD+ oxidoreductase | H2O + NAD(+) + Isopentenyl diphosphate <=> H(+) + NADH(2-) + 1-hydroxy-2-methyl-2-(E)-butenyl 4-diphosphate | intracellular | 1.17.1.2 | Nit79A3_0167 | -
ATP:4-(Cytidine 5'-diphospho)-2-C-methyl-D-erythritol 2-phosphotransferase | H(+) + 4-CDP-2-C-methyl-D-erythritol 2-phosphate + ADP <=> 4-CDP-2-C-methyl-D-erythritol(2-) + ATP | intracellular | 2.7.1.148 | Nit79A3_3453 or MetaCyc_GH7H_3489_MONOMER | -
2-Phospho-4-(cytidine 5'-diphospho)-2-C-methyl-D-erythritol CMP-lyase (cyclizing) | 4-CDP-2-C-methyl-D-erythritol 2-phosphate <=> 2-C-methyl-D-erythritol 2,4-cyclic diphosphate(2-) + CMP | intracellular | 4.6.1.12 | Nit79A3_0592 or MetaCyc_GH7H_597_MONOMER | -
CAAX protease | H2O + S-Farnesyl protein <=> a peptide + Protein C-terminal S-farnesyl-L-cysteine | intracellular | 3.4.22.-, 3.4.24.84 | Nit79A3_0353 | -
Isopentenyl-diphosphate delta3-delta2-isomerase | Dimethylallyl diphosphate <=> Isopentenyl diphosphate | intracellular | 5.3.3.2 | - | -
GPPSYN-RXN | Dimethylallyl diphosphate + Isopentenyl diphosphate <=> Geranyl diphosphate + diphosphate(3-) | intracellular | 2.5.1.1, 2.5.1.10, 2.5.1.29 | Nit79A3_3212 | -
Geranyl-diphosphate:isopentenyl-diphosphate geranyltrans-transferase | Geranyl diphosphate + Isopentenyl diphosphate <=> diphosphate(3-) + Farnesyl diphosphate | intracellular | 2.5.1.1, 2.5.1.10, 2.5.1.29 | Nit79A3_3212 | -
(2E,6E)-farnesyl-diphosphate:isopentenyl-diphosphate cistransferase (adding 8 isopentenyl units) | Farnesyl diphosphate + 8 Isopentenyl diphosphate <=> 8 diphosphate(3-) + Undecaprenyl diphosphate | intracellular | 2.5.1.31 | Nit79A3_3473 | -
(2E,6E)-farnesyl-diphosphate:isopentenyl-diphosphate farnesyltranstransferase (adding 5 isopentenyl units) | Farnesyl diphosphate + 5 Isopentenyl diphosphate <=> 5 diphosphate(3-) + all-trans-Octaprenyl diphosphate | intracellular | 2.5.1.90 | Nit79A3_2378 | -

Genes: Nit79A3_0365, Nit79A3_3211, MetaCyc_GH7H_3246_MONOMER, Nit79A3_3475, MetaCyc_GH7H_3512_MONOMER, Nit79A3_0593, MetaCyc_GH7H_598_MONOMER, Nit79A3_3453, MetaCyc_GH7H_3489_MONOMER, Nit79A3_0592, MetaCyc_GH7H_597_MONOMER, Nit79A3_2165, MetaCyc_GH7H_2199_MONOMER, Nit79A3_0167, MetaCyc_GH7H_168_MONOMER, Nit79A3_3212, Nit79A3_3473, Nit79A3_2378, Nit79A3_0353

Subsystem: Terpenoid backbone biosynthesis